One subsystem of SRR9220611.asm1 (Gibbons-Lab/2021_microbiome_course_data), a genome-scale metabolic model of an organism or community that the file does not name: 53 reactions and 41 genes.
The model file names no subsystems; reactions are grouped by the subsystem or pathway that their identifiers have in BiGG, VMH, KEGG or MetaCyc, so a group may be only a fragment of its pathway.

1. 3-hydroxyacyl-[acyl-carrier-protein] dehydratase (n-C8:0), EC 2.3.1.-, 2.3.1.85, 2.3.1.86, 4.2.1.58, 4.2.1.59, 4.2.1.61
   (R)-3-Hydroxyoctanoyl-[acyl-carrier protein] → H2O + Trans-Oct-2-enoyl-[acyl-carrier protein]  (cytosol)
   Genes: k141_13_61 or k141_79_351

2. Enoyl-[acyl-carrier-protein] reductase (NADH) (n-C8:0), EC 2.3.1.-
   H+ + NADH + Trans-Oct-2-enoyl-[acyl-carrier protein] → NAD+ + Octanoyl-ACP (n-C8:0ACP)  (cytosol)
   Genes: k141_97_126

3. Fatty-acyl-ACP hydrolase, EC 3.1.2.21
   H2O + Octanoyl-ACP (n-C8:0ACP) → Acyl carrier protein + H+ + Octanoate (n-C8:0)  (cytosol)
   Genes: k141_108_92

4. Acyl-[acyl-carrier-protein] synthetase  (n-C14:1), EC 6.2.1.20
   Acyl carrier protein + ATP + Tetradecenoate (n-C14:1) → AMP + Diphosphate + Cis-tetradec-7-enoyl-[acyl-carrier protein] (n-C14:1)  (cytosol)
   Genes: k141_71_334 or (k141_71_334 and k141_81_68)

5. Fatty-acyl-ACP hydrolase, EC 3.1.2.14
   H2O + Cis-tetradec-7-enoyl-[acyl-carrier protein] (n-C14:1) → Acyl carrier protein + H+ + Tetradecenoate (n-C14:1)  (cytosol)
   Genes: k141_108_92

6. Acyl-[acyl-carrier-protein] synthetase  (n-C16:1)
   Acyl carrier protein + ATP + Hexadecenoate (n-C16:1) → AMP + Cis-hexadec-9-enoyl-[acyl-carrier protein] (n-C16:1) + Diphosphate  (cytosol)
   Genes: k141_71_334 or (k141_71_334 and k141_81_68)

7. Fatty-acyl-ACP hydrolase, EC 3.1.2.14
   H2O + Cis-hexadec-9-enoyl-[acyl-carrier protein] (n-C16:1) → Acyl carrier protein + H+ + Hexadecenoate (n-C16:1)  (cytosol)
   Genes: k141_108_92

8. Acyl-[acyl-carrier-protein] synthetase  (n-C12:0), EC 6.2.1.
   Acyl carrier protein + ATP + Dodecanoate (n-C12:0) → AMP + Dodecanoyl-ACP (n-C12:0ACP) + Diphosphate  (cytosol)
   Genes: k141_71_334 or (k141_71_334 and k141_81_68)

9. Fatty-acyl-ACP hydrolase, EC 3.1.2.21
   Dodecanoyl-ACP (n-C12:0ACP) + H2O → Acyl carrier protein + Dodecanoate (n-C12:0) + H+  (cytosol)
   Genes: k141_108_92

10. Acyl-[acyl-carrier-protein] synthetase  (n-C8:0), EC 6.2.1.
   Acyl carrier protein + ATP + Octanoate (n-C8:0) → AMP + Octanoyl-ACP (n-C8:0ACP) + Diphosphate  (cytosol)
   Genes: k141_71_334 or (k141_71_334 and k141_81_68)

11. Enoyl-[acyl-carrier-protein] reductase (NADPH) (n-C8:0), EC 2.3.1.86
   H+ + NADPH + Trans-Oct-2-enoyl-[acyl-carrier protein] → NADP+ + Octanoyl-ACP (n-C8:0ACP)  (cytosol)
   Genes: k141_97_126

12. D-alanine-D-alanine ligase (reversible), EC 6.3.2.4
   2 D-Alanine + ATP ⇌ ADP + D-Alanyl-D-alanine + H+ + Phosphate  (cytosol)
   Genes: k141_108_115 or k141_79_266

13. UDP-N-acetylmuramoyl-L-alanyl-D-glutamyl-meso-2,6-diaminopimeloyl-D-alanyl-D-alanine synthetase, EC 6.3.2.10
   D-Alanyl-D-alanine + ATP + UDP-N-acetylmuramoyl-L-alanyl-D-gamma-glutamyl-meso-2,6-diaminopimelate → ADP + H+ + Phosphate + UDP-N-acetylmuramoyl-L-alanyl-D-glutamyl-meso-2,6-diaminopimeloyl-D-alanyl-D-alanine  (cytosol)
   Genes: k141_79_260

14. Phospho-N-acetylmuramoyl-pentapeptide-transferase (meso-2,6-diaminopimelate), EC 2.7.8.13
   Undecaprenyl phosphate + UDP-N-acetylmuramoyl-L-alanyl-D-glutamyl-meso-2,6-diaminopimeloyl-D-alanyl-D-alanine → Undecaprenyl-diphospho-N-acetylmuramoyl-L-alanyl-D-glutamyl-meso-2,6-diaminopimeloyl-D-alanyl-D-alanine + UMP  (cytosol)
   Genes: k141_79_261

15. UDP-N-acetylglucosamine-N-acetylmuramyl-(pentapeptide)pyrophosphoryl-undecaprenol N-acetylglucosamine transferase, EC 2.4.1.227
   UDP-N-acetyl-D-glucosamine + Undecaprenyl-diphospho-N-acetylmuramoyl-L-alanyl-D-glutamyl-meso-2,6-diaminopimeloyl-D-alanyl-D-alanine → H+ + Undecaprenyl-diphospho-N-acetylmuramoyl-(N-acetylglucosamine)-L-ala-D-glu-meso-2,6-diaminopimeloyl-D-ala-D-ala + UDP  (cytosol)
   Genes: k141_79_264

16. Ethanolamine ammonia-lyase, EC 4.3.1.7
   Ethanolamine → Acetaldehyde + Ammonium  (cytosol)
   Genes: k141_105_20 or (k141_105_20 and k141_105_21)

17. Fatty-acid-CoA ligase (decanoate transport via vectoral Co-A coupling)
   ATP [cytosol] + CoA [cytosol] + Decanoate (n-C10:0) [periplasm] + H+ [periplasm] → AMP [cytosol] + Decanoyl-CoA (n-C10:0CoA) [cytosol] + H+ [cytosol] + Diphosphate [cytosol]
   Genes: k141_105_173 or k141_29_167 or k141_29_268

18. Fatty-acid-CoA thioesterase (decanoate), EC 3.1.2.2
   Decanoyl-CoA (n-C10:0CoA) + H2O → CoA + Decanoate (n-C10:0) + H+  (cytosol)
   Genes: k141_108_42

19. Fatty-acid-CoA ligase (dodecanoate transport via vectoral Co-A coupling)
   ATP [cytosol] + CoA [cytosol] + Dodecanoate (n-C12:0) [periplasm] + H+ [periplasm] → AMP [cytosol] + Dodecanoyl-CoA (n-C12:0CoA) [cytosol] + H+ [cytosol] + Diphosphate [cytosol]
   Genes: k141_105_173 or k141_29_167 or k141_29_268

20. Fatty-acid-CoA thioesterase (dodecanoate), EC 3.1.2.2
   Dodecanoyl-CoA (n-C12:0CoA) + H2O → CoA + Dodecanoate (n-C12:0) + H+  (cytosol)
   Genes: k141_108_42

21. Fatty-acid-CoA ligase (tetradecanoate transport via vectoral Co-A coupling)
   ATP [cytosol] + CoA [cytosol] + H+ [periplasm] + Tetradecanoate (n-C14:0) [periplasm] → AMP [cytosol] + H+ [cytosol] + Diphosphate [cytosol] + Tetradecanoyl-CoA (n-C14:0CoA) [cytosol]
   Genes: k141_105_173 or k141_29_167 or k141_29_268

22. Fatty-acid-CoA thioesterase (tetradecanoate), EC 3.1.2.2
   H2O + Tetradecanoyl-CoA (n-C14:0CoA) → CoA + H+ + Tetradecanoate (n-C14:0)  (cytosol)
   Genes: k141_108_42

23. Fatty-acid-CoA ligase (tetradecenoate transport via vectoral Co-A coupling)
   ATP [cytosol] + CoA [cytosol] + H+ [periplasm] + Tetradecenoate (n-C14:1) [periplasm] → AMP [cytosol] + H+ [cytosol] + Diphosphate [cytosol] + Tetradecenoyl-CoA (n-C14:1CoA) [cytosol]
   Genes: k141_105_173 or k141_29_167 or k141_29_268

24. Fatty-acid-CoA thioesterase (tetradecenoate)
   H2O + Tetradecenoyl-CoA (n-C14:1CoA) → CoA + H+ + Tetradecenoate (n-C14:1)  (cytosol)
   Genes: k141_108_42

25. Fatty-acid-CoA ligase (hexadecanoate transport via vectoral Co-A coupling)
   ATP [cytosol] + CoA [cytosol] + H+ [periplasm] + Hexadecanoate (n-C16:0) [periplasm] → AMP [cytosol] + H+ [cytosol] + Palmitoyl-CoA (n-C16:0CoA) [cytosol] + Diphosphate [cytosol]
   Genes: k141_105_173 or k141_29_167 or k141_29_268

26. Fatty-acid-CoA thioesterase (hexadecanoate), EC 3.1.2.2, 3.1.2.22
   H2O + Palmitoyl-CoA (n-C16:0CoA) → CoA + H+ + Hexadecanoate (n-C16:0)  (cytosol)
   Genes: k141_108_42

27. Fatty-acid-CoA ligase (hexadecenoate transport via vectoral Co-A coupling)
   ATP [cytosol] + CoA [cytosol] + H+ [periplasm] + Hexadecenoate (n-C16:1) [periplasm] → AMP [cytosol] + H+ [cytosol] + Hexadecenoyl-CoA (n-C16:1CoA) [cytosol] + Diphosphate [cytosol]
   Genes: k141_105_173 or k141_29_167 or k141_29_268

28. Fatty-acid-CoA thioesterase (hexadecenoate)
   H2O + Hexadecenoyl-CoA (n-C16:1CoA) → CoA + H+ + Hexadecenoate (n-C16:1)  (cytosol)
   Genes: k141_108_42

29. Fatty-acid-CoA ligase (octadecanoate transport via vectoral Co-A coupling)
   ATP [cytosol] + CoA [cytosol] + H+ [periplasm] + Octadecanoate (n-C18:0) [periplasm] → AMP [cytosol] + H+ [cytosol] + Diphosphate [cytosol] + Stearoyl-CoA (n-C18:0CoA) [cytosol]
   Genes: k141_105_173 or k141_29_167 or k141_29_268

30. Fatty-acid-CoA thioesterase (octadecanoate), EC 3.1.2.2
   H2O + Stearoyl-CoA (n-C18:0CoA) → CoA + H+ + Octadecanoate (n-C18:0)  (cytosol)
   Genes: k141_108_42

31. Fatty-acid-CoA ligase (octadecenoate transport via vectoral Co-A coupling)
   ATP [cytosol] + CoA [cytosol] + H+ [periplasm] + Octadecenoate (n-C18:1) [periplasm] → AMP [cytosol] + H+ [cytosol] + Octadecenoyl-CoA (n-C18:1CoA) [cytosol] + Diphosphate [cytosol]
   Genes: k141_105_173 or k141_29_167 or k141_29_268

32. Fatty-acid-CoA thioesterase (octadecenoate)
   H2O + Octadecenoyl-CoA (n-C18:1CoA) → CoA + H+ + Octadecenoate (n-C18:1)  (cytosol)
   Genes: k141_108_42

33. Fatty-acid-CoA ligase (hexanoate transport via vectoral Co-A coupling)
   ATP [cytosol] + CoA [cytosol] + H+ [periplasm] + Hexanoate (n-C6:0) [periplasm] → AMP [cytosol] + H+ [cytosol] + Hexanoyl-CoA (n-C6:0CoA) [cytosol] + Diphosphate [cytosol]
   Genes: k141_105_173 or k141_29_167 or k141_29_268

34. Fatty-acid-CoA thioesterase (hexanoate)
   H2O + Hexanoyl-CoA (n-C6:0CoA) → CoA + H+ + Hexanoate (n-C6:0)  (cytosol)
   Genes: k141_108_42

35. Fatty-acid-CoA ligase (octanoate transport via vectoral Co-A coupling)
   ATP [cytosol] + CoA [cytosol] + H+ [periplasm] + Octanoate (n-C8:0) [periplasm] → AMP [cytosol] + H+ [cytosol] + Octanoyl-CoA (n-C8:0CoA) [cytosol] + Diphosphate [cytosol]
   Genes: k141_105_173 or k141_29_167 or k141_29_268

36. Fatty-acid-CoA thioesterase (octanoate)
   H2O + Octanoyl-CoA (n-C8:0CoA) → CoA + H+ + Octanoate (n-C8:0)  (cytosol)
   Genes: k141_108_42

37. Glucosamine-1-phosphate N-acetyltransferase, EC 2.3.1.157, 2.3.1.4
   Acetyl-CoA + D-Glucosamine 1-phosphate → N-Acetyl-D-glucosamine 1-phosphate + CoA + H+  (cytosol)
   Genes: k141_62_26

38. UDP-N-acetylglucosamine diphosphorylase, EC 2.7.7.23
   N-Acetyl-D-glucosamine 1-phosphate + H+ + UTP → Diphosphate + UDP-N-acetyl-D-glucosamine  (cytosol)
   Genes: k141_62_26

39. UDP-N-acetylglucosamine 1-carboxyvinyltransferase, EC 2.5.1.7
   Phosphoenolpyruvate + UDP-N-acetyl-D-glucosamine → Phosphate + UDP-N-acetyl-3-O-(1-carboxyvinyl)-D-glucosamine  (cytosol)
   Genes: k141_0_78

40. UDP-N-acetylenolpyruvoylglucosamine reductase, EC 1.3.1.98
   H+ + NADPH + UDP-N-acetyl-3-O-(1-carboxyvinyl)-D-glucosamine → NADP+ + UDP-N-acetylmuramate  (cytosol)
   Genes: k141_39_4 or k141_71_149

41. UDP-N-acetylmuramoyl-L-alanine synthetase, EC 6.3.2.8
   L-Alanine + ATP + UDP-N-acetylmuramate → ADP + H+ + Phosphate + UDP-N-acetylmuramoyl-L-alanine  (cytosol)
   Genes: k141_61_29 or k141_79_265

42. UDP-N-acetylmuramoyl-L-alanyl-D-glutamate synthetase, EC 6.3.2.9
   ATP + D-Glutamate + UDP-N-acetylmuramoyl-L-alanine → ADP + H+ + Phosphate + UDP-N-acetylmuramoyl-L-alanyl-D-glutamate  (cytosol)
   Genes: k141_79_262

43. UDP-N-acetylmuramoyl-L-alanyl-D-glutamyl-meso-2,6-diaminopimelate synthetase, EC 6.3.2.13
   Meso-2,6-Diaminoheptanedioate + ATP + UDP-N-acetylmuramoyl-L-alanyl-D-glutamate → ADP + H+ + Phosphate + UDP-N-acetylmuramoyl-L-alanyl-D-gamma-glutamyl-meso-2,6-diaminopimelate  (cytosol)
   Genes: k141_79_259

44. UTP-glucose-1-phosphate uridylyltransferase (irreversible), EC 2.7.7.64, 2.7.7.9
   D-Glucose 1-phosphate + H+ + UTP → Diphosphate + UDPglucose  (cytosol)
   Genes: k141_19_9 or k141_97_71 or (k141_59_208 and k141_97_71)

45. Glutamine-fructose-6-phosphate transaminase, EC 2.6.1.16
   D-Fructose 6-phosphate + L-Glutamine → D-Glucosamine 6-phosphate + L-Glutamate  (cytosol)
   Genes: k141_62_27

46. Phosphoglucosamine mutase, EC 5.4.2.10
   D-Glucosamine 1-phosphate ⇌ D-Glucosamine 6-phosphate  (cytosol)
   Genes: k141_0_91

47. Glutamate racemase, EC 5.1.1.3
   D-Glutamate ⇌ L-Glutamate  (cytosol)
   Genes: k141_57_101 or k141_84_3

48. Myo-inositol 1-phosphatase, EC 3.1.3.25
   H2O + 1D-myo-Inositol 1-phosphate → Myo-Inositol + Phosphate  (cytosol)
   Genes: k141_61_12 or k141_94_86

49. Undecaprenyl-diphosphatase
   H2O + Undecaprenyl diphosphate → H+ + Phosphate + Undecaprenyl phosphate  (cytosol)
   Genes: k141_23_46 or k141_71_69 or k141_97_115

50. Undecaprenyl-diphosphatase (periplasm)
   H2O + Undecaprenyl diphosphate → H+ + Phosphate + Undecaprenyl phosphate  (extracellular space)
   Genes: k141_71_69

51. GDP-mannose mannosyl hydrolase
   GDP-D-mannose + H2O → GDP + H+ + D-Mannose  (cytosol)
   Genes: k141_59_199

52. GDP-mannose phyrophosphatase, EC 3.6.1.-, 3.6.1.21
   GDP-D-mannose + H2O → GMP + 2 H+ + D-Mannose 1-phosphate  (cytosol)
   Genes: k141_94_15

53. Mannose-1-phosphate guanylyltransferase (GDP), EC 2.7.7.22
   GDP + H+ + D-Mannose 1-phosphate → GDP-D-mannose + Phosphate  (cytosol)
   Genes: k141_19_9 or k141_59_201 or k141_59_211

Subsystem: Cell Envelope Biosynthesis